Fluorobenzoate degradation in Escherichia coli O104 H4 str ON2010
Subsystem of AGORA2 Escherichia coli O104 H4 str ON2010, a genome-scale metabolic model of Escherichia coli O104 H4 str ON2010, version 2.01. It holds 3 reactions and 1 gene.

reaction | equation | compartment | EC | gene rule | PMID
3FCHDCOR: 3-fluorocyclohexadiene-cis,cis-1,2-diol-1-carboxylate:NAD+oxidoreductase (decarboxylating) | 3-Fluorocyclohexadiene-cis,cis-1,2-diol-1-carboxylate + NAD+ → 3-Fluorocatechol + CO2 + NADH | cytosol | - | WP_000347664.1 | -
4FCHDCOR: 4-fluorocyclohexadiene-cis,cis-1,2-diol-1-carboxylate:NAD+oxidoreductase (decarboxylating) | 4-Fluorocyclohexadiene-cis,cis-1,2-diol-1-carboxylate + NAD+ ⇌ 4-Fluorocatechol + CO2 + NADH | cytosol | - | WP_000347664.1 | -
5FCHDCOR: 5-Fluorocyclohexadiene-cis,cis-1,2-diol-1-carboxylate:NAD+oxidoreductase (decarboxylating) | 5-Fluorocyclohexadiene-cis,cis-1,2-diol-1-carboxylate + NAD+ ⇌ 4-Fluorocatechol + CO2 + NADH | cytosol | - | WP_000347664.1 | -